Path2Models BMID000000140655: Aminobenzoate degradation
Organism: Synechococcus sp. (strain CC9311)
7 reactions and 6 genes.
The model assigns no subsystems; reactions are grouped by the KEGG pathway of their KEGG reaction, so a group may be only a fragment of its pathway. Arrows are two-way because the pipeline did not curate directions.

- boric acid + phenol <-> phenylboronic acid + dioxygen in the intracellular. R07697 (EC 1.14.-.-), encoded by sync_1457 or sync_2424.
- 3 H(+) + 2-hydroxy-4-nitrophenolate + dioxygen <-> nitrite + H2O + benzene-1,2,4-triol in the intracellular. R05265 (EC 1.14.-.-), encoded by sync_1457 or sync_2424.
- H(+) + dioxygen + nitrobenzene <-> nitrite + catechol in the intracellular. nitrobenzene 1,2-dioxygenase (EC 1.14.-.-), encoded by sync_1457 or sync_2424.
- dioxygen + aniline <-> NH4(+) + catechol in the intracellular. aniline dioxygenase (EC 1.14.-.-), encoded by sync_1457 or sync_2424.
- H2O + Benzoyl phosphate <-> 2 H(+) + benzoate + phosphate in the intracellular. Benzoyl phosphate phosphohydrolase (EC 3.6.1.7), encoded by sync_0999.
- CoA + 3-hydroxy-5- oxohexanoyl-CoA <-> acetyl-CoA(4-) + (S)-3-hydroxybutanoyl-CoA(4-) in the intracellular. R07833 (EC 2.3.1.-), encoded by sync_2185.
- H2O + 4-sulfomuconolactone <-> H(+) + maleylacetate + HSO(3)(-) in the intracellular. R05420 (EC 3.1.1.-, 3.1.1.92), encoded by sync_0643 or sync_0859.